C5-Branched dibasic acid metabolism - Mycobacterium sp. djl-10
KEGG pathway myj00660
Organism: Mycobacterium sp. djl-10 (Prokaryotes > Bacteria > Actinomycetota > Mycobacterium)
Projected from a reference pathway through KEGG orthologs, so not all of it need apply to this organism.
Only part of this genome's gene assignments is listed here.
Class: Metabolism > Carbohydrate metabolism

[Reactions]
- Itaconate <=> Itaconyl-CoA. ATP + Itaconate + CoA <=> ADP + Orthophosphate + Itaconyl-CoA (R02404, EC 6.2.1.5). Catalysed by succinyl-CoA synthetase alpha subunit: BCA37_05480; succinyl-CoA synthetase beta subunit: BCA37_05475.
